Lactobacillus agilis strain UMNLA1 (Tjmoutinho/Lactobacillus): Atrazine degradation
Organism: Ligilactobacillus agilis
4 reactions and 3 genes.
The model file names no subsystems; reactions are grouped by the subsystem or pathway that their identifiers have in BiGG, VMH, KEGG or MetaCyc, so a group may be only a fragment of its pathway.

reaction | equation | compartment | EC | gene rule | PMID
rxn04779_c: rxn04779 | H2O + H+ + Cyromazine ⇌ NH3 + N-Cyclopropylammeline | cytosol | 3.5.4.- | 1601_._14_._peg_._269 | -
rxn04780_c: rxn04780 | H2O + H+ + N-Cyclopropylammeline ⇌ NH3 + N-Cyclopropylammelide | cytosol | 3.5.4.- | 1601_._14_._peg_._269 | -
rxn04781_c: rxn04781 | H2O + H+ + N-Cyclopropylammelide ⇌ Cyanuric acid + Cyclopropylamine | cytosol | 3.5.4.- | 1601_._14_._peg_._269 | -
rxn03849_c: biuret amidohydrolase | H2O + Biuret ⇌ NH3 + Allophanate | cytosol | 3.5.1.84 | 1601_._14_._peg_._280 or 1601_._14_._peg_._900 | -